AGORA2 Streptococcus pneumoniae GA49138: Ubiquinone and other terpenoid-quinone biosynthesis
Organism: Streptococcus pneumoniae GA49138
21 reactions.

- 2-Octaprenyl-3-methyl-6-methoxy-1,4-benzoquinone + Nicotinamide adenine dinucleotide phosphate - reduced + O2 => Water + Nicotinamide adenine dinucleotide phosphate + 2-Octaprenyl-3-methyl-5-hydroxy-6-methoxy-1,4-benzoquinone in the cytosol. oxidoreductase (EC 1.14.13.-), no gene assigned.
- S-Adenosyl-L-methionine + 2-Octaprenyl-3-methyl-5-hydroxy-6-methoxy-1,4-benzoquinone <=> S-Adenosyl-L-homocysteine + Ubiquinone-8 in the cytosol. 3-demethylubiquinone-9 3-o-methyltransferase (EC 2.1.1.64), no gene assigned.
- S-Adenosyl-L-homocysteine + proton + Menaquinone 7 => 2-Demethylmenaquinone 7 + S-Adenosyl-L-methionine in the cytosol. S-adenosylmethione:2-demthylmenaquinone methyltransferase (menaquinone 7), reversed (EC 2.1.1.163), no gene assigned.
- 2-Demethylmenaquinone 7 + Carbon dioxide + Nicotinamide adenine dinucleotide - reduced + Diphosphate => 1,4-Dihydroxy-2-naphthoate + all-trans-Heptaprenyl diphosphate + Nicotinamide adenine dinucleotide in the cytosol. 1,4-dihydroxy-2-naphthoate polyprenyltransferase (EC 2.5.1.74), no gene assigned.
- 1,4-Dihydroxy-2-naphthoate + proton + all-trans-Octaprenyl diphosphate => 2-Demethylmenaquinol 8 + Carbon dioxide + Diphosphate in the cytosol. 1,4-dihydroxy-2-naphthoate octaprenyltransferase (EC 2.5.1.74), no gene assigned.
- 2-Demethylmenaquinone 8 + S-Adenosyl-L-methionine => S-Adenosyl-L-homocysteine + proton + Menaquinone 8 in the cytosol. S-adenosylmethione:2-demthylmenaquinone methyltransferase (menaquinone 8), no gene assigned.
- 2-Octaprenyl-3-methyl-5-hydroxy-6-methoxy-1,4-benzoquinol + S-Adenosyl-L-methionine => S-Adenosyl-L-homocysteine + proton + Ubiquinol-8 in the cytosol. 3-Dimethylubiquinonol 3-methyltransferase (EC 2.1.1.64), no gene assigned.
- 2-Octaprenyl-6-hydroxyphenol + S-Adenosyl-L-methionine => 2-Octaprenyl-6-methoxyphenol + S-Adenosyl-L-homocysteine + proton in the cytosol. 2-octaprenyl-6-hydroxyphenol methylase (EC 2.1.1.222, 2.1.1.64), no gene assigned.
- 2-Octaprenyl-6-methoxyphenol + O2 => 2-Octaprenyl-6-methoxy-1,4-benzoquinone + Water in the cytosol. 2-octaprenyl-6-methoxyphenol hydroxylase (EC 1.14.13.-), no gene assigned.
- 2-Octaprenyl-6-methoxyphenol + 2 ATP + 3 Water + Nicotinamide adenine dinucleotide => 2-Octaprenyl-6-methoxy-1,4-benzoquinol + 2 ADP + 3 proton + Nicotinamide adenine dinucleotide - reduced + 2 hydrogenphosphate in the cytosol. 2-octaprenyl-6-methoxyphenol hydroxylase (anaerobic) (EC 1.14.13.-), no gene assigned.
- 2-Octaprenyl-6-methoxy-1,4-benzoquinol + S-Adenosyl-L-methionine => 2-Octaprenyl-3-methyl-6-methoxy- 1,4-benzoquinol + S-Adenosyl-L-homocysteine + proton in the cytosol. 2-Octaprenyl-6-methoxy-benzoquinol methylase (EC 2.1.1.201), no gene assigned.
- 2-Octaprenyl-3-methyl-6-methoxy- 1,4-benzoquinol + 2 ATP + 3 Water + Nicotinamide adenine dinucleotide => 2-Octaprenyl-3-methyl-5-hydroxy-6-methoxy-1,4-benzoquinol + 2 ADP + 3 proton + Nicotinamide adenine dinucleotide - reduced + 2 hydrogenphosphate in the cytosol. 2-Octaprenyl-3-methyl-6-methoxy-1,4-benzoquinol hydroxylase (anaerobic) (EC 1.14.13.-), no gene assigned.
- chorismate => 4-hydroxybenzoate + Pyruvate in the cytosol. Chorismate pyruvate lyase (EC 4.1.3.40), no gene assigned.
- 4-hydroxybenzoate + all-trans-Octaprenyl diphosphate => 3-Octaprenyl-4-hydroxybenzoate + Diphosphate in the cytosol. Hydroxybenzoate octaprenyltransferase (EC 2.5.1.39), no gene assigned.
- 3-Octaprenyl-4-hydroxybenzoate + proton => 2-Octaprenylphenol + Carbon dioxide in the cytosol. Octaprenyl-hydroxybenzoate decarboxylase (EC 4.1.1.-), no gene assigned.
- 2-Octaprenylphenol + 2 ATP + 3 Water + Nicotinamide adenine dinucleotide => 2-Octaprenyl-6-hydroxyphenol + 2 ADP + 3 proton + Nicotinamide adenine dinucleotide - reduced + 2 hydrogenphosphate in the cytosol. 2-Octaprenylphenol hydroxylase (anaerobic), no gene assigned.
- 2-Oxoglutarate + proton + Isochorismate <=> 2-Succinyl-6-hydroxy-2,4-cyclohexadiene-1-carboxylate + Carbon dioxide + Pyruvate in the cytosol. 2 succinyl 6 hydroxy 2 4 cyclohexadiene 1 carboxylate synthase (EC 4.2.99.20, 2.2.1.9), no gene assigned.
- 2-Succinyl-6-hydroxy-2,4-cyclohexadiene-1-carboxylate => Water + o-Succinylbenzoate in the cytosol. O-succinylbenzoate-CoA synthase (EC 4.2.1.-), no gene assigned.
- ATP + Coenzyme A + o-Succinylbenzoate => AMP + Diphosphate + O-Succinylbenzoyl-CoA in the cytosol. o-succinylbenzoate-CoA ligase (EC 6.2.1.26), no gene assigned.
- O-Succinylbenzoyl-CoA => Coenzyme A + 1,4-Dihydroxy-2-naphthoate in the cytosol. naphthoate synthase (EC 4.1.3.36), no gene assigned.
- chorismate <=> Isochorismate in the cytosol. isochorismate synthase (EC 5.4.99.6), no gene assigned.